Anaplerotic Reactions in Bacteroides salanitronis DSM 18170
Subsystem of EMBL GEMs Bacteroides salanitronis DSM 18170, a genome-scale metabolic model of Bacteroides salanitronis DSM 18170. It holds 4 reactions and 5 genes.
The model file names no subsystems; reactions are grouped by the subsystem or pathway that their identifiers have in BiGG, VMH, KEGG or MetaCyc, so a group may be only a fragment of its pathway.

1. Malic enzyme (NADP), EC 1.1.1.40
   L-Malate + Nicotinamide adenine dinucleotide phosphate -> CO2 + Nicotinamide adenine dinucleotide phosphate - reduced + Pyruvate  (cytosol)
   Genes: WP_013617647.1

2. Inorganic diphosphatase, EC 3.6.1.1
   H2O + Diphosphate -> H+ + 2 Phosphate  (cytosol)
   Genes: WP_013617494.1 or WP_013617516.1 or WP_013619185.1

3. Inorganic triphosphatase, EC 3.6.1.25
   H2O + Inorganic triphosphate -> H+ + Phosphate + Diphosphate  (cytosol)
   Genes: WP_013617494.1 or WP_013619185.1

4. Phosphoenolpyruvate carboxykinase, EC 4.1.1.49
   ATP + Oxaloacetate -> ADP + CO2 + Phosphoenolpyruvate  (cytosol)
   Genes: WP_013618459.1

Genes: WP_013617647.1, WP_013617494.1, WP_013617516.1, WP_013619185.1, WP_013618459.1